A KEGG organism pathway
Organism: Paraburkholderia xenovorans LB400 (Prokaryotes > Bacteria > Betaproteobacteria > Paraburkholderia) (part 11 of 11)
Genes are placed on KEGG's reference pathway by orthology. The organism may not use every step.

Further reactions
  UDP-N-acetylmuramoyl-L-alanine <=> UDP-N-acetylmuramate. ATP + UDP-N-acetylmuramate + L-Alanine <=> ADP + Orthophosphate + UDP-N-acetylmuramoyl-L-alanine (R03193, EC 6.3.2.8). Catalysed by UDP-N-acetylmuramate--alanine ligase: Bxe_A0487.
  4-Trimethylammoniobutanal <=> 4-Trimethylammoniobutanoate. 4-Trimethylammoniobutanal + NAD+ + H2O <=> 4-Trimethylammoniobutanoate + NADH + H+ (R03283, EC 1.2.1.3). Catalysed by aldehyde dehydrogenase (NAD+): Bxe_A0172, Bxe_A1944, Bxe_A3401, Bxe_A3599, Bxe_B0975, Bxe_B1400, Bxe_B1492, Bxe_B2149, Bxe_B2260, Bxe_B2718, Bxe_C0773, Bxe_C1274.
  3-Hydroxyphenylacetate <=> 3,4-Dihydroxyphenylacetate. 3-Hydroxyphenylacetate + Oxygen + NADH + H+ <=> 3,4-Dihydroxyphenylacetate + NAD+ + H2O (R03299, EC 1.14.14.9). Catalysed by flavin reductase (NADH): Bxe_B2309.
  2-Carboxy-2,5-dihydro-5-oxofuran-2-acetate <=> 3-Carboxy-cis,cis-muconate (R03307, EC 5.5.1.2). Catalysed by 3-carboxy-cis,cis-muconate cycloisomerase: pcaB (Bxe_B0645), Bxe_B1906.
  3-Carboxy-cis,cis-muconate <=> 3,4-Dihydroxybenzoate. 3,4-Dihydroxybenzoate + Oxygen <=> 3-Carboxy-cis,cis-muconate (R01631, EC 1.13.11.3). Catalysed by protocatechuate 3,4-dioxygenase, alpha subunit: Bxe_B2776; protocatechuate 3,4-dioxygenase, beta subunit: Bxe_B2775.
  3-(2,3-Dihydroxyphenyl)propanoate <=> 2-Hydroxy-6-oxonona-2,4-diene-1,9-dioate. 3-(2,3-Dihydroxyphenyl)propanoate + Oxygen <=> 2-Hydroxy-6-oxonona-2,4-diene-1,9-dioate (R04376, EC 1.13.11.16). Catalysed by 2,3-dihydroxyphenylpropionate 1,2-dioxygenase: Bxe_B2328.
  2-Carboxy-2,5-dihydro-5-oxofuran-2-acetate <=> 2-Oxo-2,3-dihydrofuran-5-acetate. 2-Carboxy-2,5-dihydro-5-oxofuran-2-acetate <=> 2-Oxo-2,3-dihydrofuran-5-acetate + CO2 (R03470, EC 4.1.1.44). Catalysed by 4-carboxymuconolactone decarboxylase: Bxe_A2370, pcaC (Bxe_B0647), Bxe_B0976, Bxe_B1143, Bxe_B1954, Bxe_B1965, Bxe_C0504.
  3'-AMP <=> Adenosine. 3'-AMP + H2O <=> Adenosine + Orthophosphate (R01562, EC 3.1.3.6). Catalysed by 5'/3'-nucleotidase: Bxe_A2353.
  3'-UMP <=> Uridine. 3'-UMP + H2O <=> Uridine + Orthophosphate (R01877, EC 3.1.3.6). Catalysed by 5'/3'-nucleotidase: Bxe_A2353.
  Cyanate <=> Carbamate. Cyanate + H+ + HCO3- <=> CO2 + Carbamate (R03546, EC 4.2.1.104). Catalysed by cyanate lyase: Bxe_B0547, Bxe_C0467.
  Carbamate <=> Carbamoyl phosphate. ATP + Carbamate <=> ADP + Carbamoyl phosphate (R01395, EC 2.7.2.2, 6.3.5.5). Catalysed by carbamate kinase: Bxe_A1875, Bxe_C0748; carbamoyl-phosphate synthase large subunit: Bxe_A1257; carbamoyl-phosphate synthase small subunit: Bxe_A1256.
  L-Selenocysteine <=> L-Alanine + Hydrogen selenide. L-Selenocysteine + Reduced acceptor <=> Hydrogen selenide + L-Alanine + Acceptor (R03599, EC 4.4.1.16). Catalysed by cysteine desulfurase / selenocysteine lyase: Bxe_B1552, Bxe_C0124.
  Hydrogen selenide <=> Selenophosphoric acid. ATP + Hydrogen selenide + H2O <=> AMP + Selenophosphoric acid + Orthophosphate (R03595, EC 2.7.9.3). Catalysed by selenide, water dikinase: Bxe_B2555.
  Selenophosphoric acid <=> L-Selenocysteinyl-tRNA(Sec). L-Seryl-tRNA(Sec) + Selenophosphoric acid <=> L-Selenocysteinyl-tRNA(Sec) + Orthophosphate (R08219, EC 2.9.1.1). Catalysed by L-seryl-tRNA(Ser) seleniumtransferase: Bxe_B2549.
  Glutaminyl-tRNA <=> L-Glutamine. ATP + L-Glutamine + tRNA(Gln) <=> AMP + Diphosphate + Glutaminyl-tRNA (R03652, EC 6.1.1.18). Catalysed by glutaminyl-tRNA synthetase: Bxe_A1307.
  2-Dehydro-3-deoxy-L-fuconate <=> L-Fuconate. L-Fuconate <=> 2-Dehydro-3-deoxy-L-fuconate + H2O (R03688, EC 4.2.1.68). Catalysed by L-fuconate dehydratase: Bxe_C1347.
  Aminoacetone <=> Methylglyoxal. Aminoacetone + H2O + Oxygen <=> Methylglyoxal + Ammonia + Hydrogen peroxide (R02529, EC 1.4.3.4). Catalysed by monoamine oxidase: Bxe_B1535.
  Phylloquinone <=> Phylloquinol. Phylloquinone + NADH + H+ <=> Phylloquinol + NAD+ (R03816, EC 1.6.5.2). Catalysed by NAD(P)H dehydrogenase (quinone): Bxe_A1917, Bxe_B2110; NAD(P)H dehydrogenase (quinone): Bxe_A0278, Bxe_A1353; NAD(P)H dehydrogenase (quinone): Bxe_A1139, Bxe_B0086.
  Glutaminyl-tRNA <=> L-Glutamyl-tRNA(Gln). Glutaminyl-tRNA + L-Glutamate + Orthophosphate + ADP <=> L-Glutamyl-tRNA(Gln) + L-Glutamine + ATP + H2O (R03905, EC 6.3.5.7). Catalysed by aspartyl-tRNA(Asn)/glutamyl-tRNA(Gln) amidotransferase subunit A: Bxe_A0952, Bxe_A4396, Bxe_C0428, Bxe_C0436, Bxe_C0729; aspartyl-tRNA(Asn)/glutamyl-tRNA(Gln) amidotransferase subunit B: Bxe_A4395; aspartyl-tRNA(Asn)/glutamyl-tRNA(Gln) amidotransferase subunit C: Bxe_A4397.
  3'-CMP <=> Cytidine. 3'-CMP + H2O <=> Cytidine + Orthophosphate (R02370, EC 3.1.3.6). Catalysed by 5'/3'-nucleotidase: Bxe_A2353.
  Chloranil <=> Tetrachlorohydroquinone. Tetrachlorohydroquinone + NAD+ <=> Chloranil + NADH + H+ (R11585, EC 1.1.1.404). Catalysed by tetrachlorobenzoquinone reductase: Bxe_B2369.
  2-Hydroxyglutarate <=> 2-Hydroxyglutaryl-CoA. Acetyl-CoA + 2-Hydroxyglutarate <=> Acetate + 2-Hydroxyglutaryl-CoA (R04000, EC 2.8.3.12). Catalysed by glutaconate CoA-transferase, subunit A: Bxe_A2751, Bxe_B1888, Bxe_C1040; glutaconate CoA-transferase, subunit B: Bxe_A2752, Bxe_B1889, Bxe_C1039.
  3-Hydroxyisovaleryl-CoA <=> 3-Methylcrotonyl-CoA. 3-Hydroxyisovaleryl-CoA <=> 3-Methylcrotonyl-CoA + H2O (R04137, EC 4.2.1.17). Catalysed by enoyl-CoA hydratase: Bxe_A0471; 3-hydroxyacyl-CoA dehydrogenase / enoyl-CoA hydratase / 3-hydroxybutyryl-CoA epimerase: Bxe_C0280.
  2-Aminoethylphosphonate <=> Phosphonoacetaldehyde. 2-Aminoethylphosphonate + Pyruvate <=> Phosphonoacetaldehyde + L-Alanine (R04152, EC 2.6.1.37). Catalysed by 2-aminoethylphosphonate-pyruvate transaminase: Bxe_A2116, Bxe_B1876, Bxe_B2233.
  (2S,3S)-3-Hydroxy-2-methylbutanoyl-CoA <=> 2-Methylacetoacetyl-CoA. (2S,3S)-3-Hydroxy-2-methylbutanoyl-CoA + NAD+ <=> 2-Methylacetoacetyl-CoA + NADH + H+ (R04203, EC 1.1.1.35). Catalysed by 3-hydroxyacyl-CoA dehydrogenase / enoyl-CoA hydratase / 3-hydroxybutyryl-CoA epimerase: Bxe_C0280.
  (2S,3S)-3-Hydroxy-2-methylbutanoyl-CoA <=> 2-Methylbut-2-enoyl-CoA. (2S,3S)-3-Hydroxy-2-methylbutanoyl-CoA <=> 2-Methylbut-2-enoyl-CoA + H2O (R04204, EC 4.2.1.17). Catalysed by enoyl-CoA hydratase: Bxe_A0471; 3-hydroxyacyl-CoA dehydrogenase / enoyl-CoA hydratase / 3-hydroxybutyryl-CoA epimerase: Bxe_C0280.
  2-Methylbut-2-enoyl-CoA <=> (S)-2-Methylbutanoyl-CoA. (S)-2-Methylbutanoyl-CoA + Acceptor <=> 2-Methylbut-2-enoyl-CoA + Reduced acceptor (R03172, EC 1.3.8.1, 1.3.8.7). Catalysed by butyryl-CoA dehydrogenase: Bxe_A4257; acyl-CoA dehydrogenase: Bxe_A2526, Bxe_A2768, Bxe_A3188, Bxe_B0278, Bxe_B2584, Bxe_B2724, Bxe_B2736, Bxe_B2741, Bxe_C0208, Bxe_C0426, Bxe_C0604, Bxe_C0617, Bxe_C0655, Bxe_C0852.
  O-1-Alk-1-enyl-2-acyl-sn-glycero-3-phosphoethanolamine <=> 1-Alkenyl-2-acylglycerol. O-1-Alk-1-enyl-2-acyl-sn-glycero-3-phosphoethanolamine + H2O <=> 1-Alkenyl-2-acylglycerol + Ethanolamine phosphate (R07381, EC 3.1.4.3). Catalysed by phospholipase C: Bxe_A0663, Bxe_A1415, Bxe_A2871, Bxe_B0211.
  4-Carboxy-4-hydroxy-2-oxoadipate <=> (1E)-4-Oxobut-1-ene-1,2,4-tricarboxylate. 4-Carboxy-4-hydroxy-2-oxoadipate <=> (1E)-4-Oxobut-1-ene-1,2,4-tricarboxylate + H2O (R04478, EC 4.2.1.83). Catalysed by 4-oxalmesaconate hydratase: Bxe_B2314.
  3-(3-Hydroxyphenyl)propanoic acid <=> 3-(2,3-Dihydroxyphenyl)propanoate. 3-(3-Hydroxyphenyl)propanoic acid + Oxygen + NADH + H+ <=> 3-(2,3-Dihydroxyphenyl)propanoate + H2O + NAD+ (R06786, EC 1.14.13.127). Catalysed by 3-(3-hydroxy-phenyl)propionate hydroxylase: Bxe_A2727, Bxe_B0428, Bxe_B1226, Bxe_B2329, Bxe_C0990.
  Phenylpropanoate <=> cis-3-(Carboxy-ethyl)-3,5-cyclo-hexadiene-1,2-diol. Phenylpropanoate + Oxygen + NADH + H+ <=> cis-3-(Carboxy-ethyl)-3,5-cyclo-hexadiene-1,2-diol + NAD+ (R06782, EC 1.14.12.19). Catalysed by 3-phenylpropionate/trans-cinnamate dioxygenase ferredoxin reductase component: Bxe_A3591, Bxe_B0185, Bxe_C0579, Bxe_C0951.
  5-Hydroxyindoleacetaldehyde <=> 5-Hydroxyindoleacetate. 5-Hydroxyindoleacetaldehyde + NAD+ + H2O <=> 5-Hydroxyindoleacetate + H+ + NADH (R04903, EC 1.2.1.3). Catalysed by aldehyde dehydrogenase (NAD+): Bxe_A0172, Bxe_A1944, Bxe_A3401, Bxe_A3599, Bxe_B0975, Bxe_B1400, Bxe_B1492, Bxe_B2149, Bxe_B2260, Bxe_B2718, Bxe_C0773, Bxe_C1274.
  5-Hydroxykynurenamine <=> 4,6-Dihydroxyquinoline. 5-Hydroxykynurenamine + H2O + Oxygen <=> 4,6-Dihydroxyquinoline + Ammonia + Hydrogen peroxide + H2O (R04908, EC 1.4.3.4). Catalysed by monoamine oxidase: Bxe_B1535.
  L-Selenocystathionine <=> Selenohomocysteine. L-Selenocystathionine + H2O <=> Selenohomocysteine + Ammonia + Pyruvate (R04941, EC 4.4.1.13). Catalysed by cysteine-S-conjugate beta-lyase: Bxe_A2333, Bxe_C1131.
  Selenohomocysteine <=> L-Selenomethionine. Selenohomocysteine + 5-Methyltetrahydropteroyltri-L-glutamate <=> L-Selenomethionine + Tetrahydropteroyltri-L-glutamate (R09365, EC 2.1.1.13, 2.1.1.14). Catalysed by 5-methyltetrahydrofolate--homocysteine methyltransferase: Bxe_A4240, Bxe_A4243; 5-methyltetrahydropteroyltriglutamate--homocysteine methyltransferase: Bxe_B1250.
  L-Selenomethionine <=> Selenomethionyl-tRNA(Met). ATP + L-Selenomethionine + tRNA(Met) <=> AMP + Diphosphate + Selenomethionyl-tRNA(Met) (R04773, EC 6.1.1.10). Catalysed by methionyl-tRNA synthetase: Bxe_A3483.
  Guanosine 3'-phosphate <=> Guanosine. Guanosine 3'-phosphate + H2O <=> Guanosine + Orthophosphate (R02148, EC 3.1.3.6). Catalysed by 5'/3'-nucleotidase: Bxe_A2353.
  Ethanol <=> Acetaldehyde. Ethanol + 2 Ferricytochrome c <=> 2 Ferrocytochrome c + Acetaldehyde + 2 H+ (R05198, EC 1.1.2.8). Catalysed by alcohol dehydrogenase (cytochrome c): Bxe_B0306.
  trans-3-Chloroacrylic acid <=> trans-3-Chloroallyl aldehyde. trans-3-Chloroallyl aldehyde + H2O <=> trans-3-Chloroacrylic acid + 2 H+ (R05237, EC 1.2.1.3). Catalysed by aldehyde dehydrogenase (NAD+): Bxe_A0172, Bxe_A1944, Bxe_A3401, Bxe_A3599, Bxe_B0975, Bxe_B1400, Bxe_B1492, Bxe_B2149, Bxe_B2260, Bxe_B2718, Bxe_C0773, Bxe_C1274.
  trans-3-Chloroallyl aldehyde <=> trans-3-Chloro-2-propene-1-ol. trans-3-Chloro-2-propene-1-ol + NAD+ <=> trans-3-Chloroallyl aldehyde + NADH + H+ (R05233, EC 1.1.1.1). Catalysed by alcohol dehydrogenase: Bxe_A1730, Bxe_B1066, Bxe_B2357, Bxe_B2518, Bxe_C1266; S-(hydroxymethyl)glutathione dehydrogenase / alcohol dehydrogenase: flhA; alcohol dehydrogenase, propanol-preferring: Bxe_A1844, Bxe_A1872, Bxe_C0527.
  cis-3-Chloroacrylic acid <=> cis-3-Chloroallyl aldehyde. cis-3-Chloroallyl aldehyde + H2O <=> cis-3-Chloroacrylic acid + 2 H+ (R05238, EC 1.2.1.3). Catalysed by aldehyde dehydrogenase (NAD+): Bxe_A0172, Bxe_A1944, Bxe_A3401, Bxe_A3599, Bxe_B0975, Bxe_B1400, Bxe_B1492, Bxe_B2149, Bxe_B2260, Bxe_B2718, Bxe_C0773, Bxe_C1274.
  cis-3-Chloroallyl aldehyde <=> cis-3-Chloro-2-propene-1-ol. cis-3-Chloro-2-propene-1-ol + NAD+ <=> cis-3-Chloroallyl aldehyde + NADH + H+ (R05234, EC 1.1.1.1). Catalysed by alcohol dehydrogenase: Bxe_A1730, Bxe_B1066, Bxe_B2357, Bxe_B2518, Bxe_C1266; S-(hydroxymethyl)glutathione dehydrogenase / alcohol dehydrogenase: flhA; alcohol dehydrogenase, propanol-preferring: Bxe_A1844, Bxe_A1872, Bxe_C0527.
  Chloroacetic acid <=> Chloroacetaldehyde. Chloroacetaldehyde + NAD+ + H2O <=> Chloroacetic acid + NADH + H+ (R05286, EC 1.2.1.3). Catalysed by aldehyde dehydrogenase (NAD+): Bxe_A0172, Bxe_A1944, Bxe_A3401, Bxe_A3599, Bxe_B0975, Bxe_B1400, Bxe_B1492, Bxe_B2149, Bxe_B2260, Bxe_B2718, Bxe_C0773, Bxe_C1274.
  Chloroacetaldehyde <=> 2-Chloroethanol. 2-Chloroethanol + 2 Ferricytochrome c <=> Chloroacetaldehyde + 2 Ferrocytochrome c + 2 H+ (R05285, EC 1.1.2.8). Catalysed by alcohol dehydrogenase (cytochrome c): Bxe_B0306.
  Chloroacetic acid <=> Glycolate. Chloroacetic acid + H2O <=> Glycolate + Hydrochloric acid (R05287, EC 3.8.1.2, 3.8.1.3). Catalysed by 2-haloacid dehalogenase: Bxe_A0441, Bxe_A1648, Bxe_B0322, Bxe_B1493, Bxe_B2306, Bxe_C0774; haloacetate dehalogenase: Bxe_A4275.
  2-Chloromaleylacetate <=> 2-Maleylacetate. 2-Chloromaleylacetate + NADH <=> 2-Maleylacetate + NAD+ + Cl- (R05355, EC 1.3.1.32). Catalysed by maleylacetate reductase: clcE.
  Fluorene <=> Fluoren-9-ol. Fluorene + Oxygen + NADH + H+ <=> Fluoren-9-ol + NAD+ + H2O (R05422, EC 1.14.12.12, 1.14.12.-). Catalysed by naphthalene 1,2-dioxygenase ferredoxin component: Bxe_C0940.
  3,6-Dichlorocatechol <=> 2,5-Dichloro-cis,cis-muconate. 3,6-Dichlorocatechol + Oxygen <=> 2,5-Dichloro-cis,cis-muconate (R05409, EC 1.13.11.-). Catalysed by chlorocatechol 1,2-dioxygenase: clcA.
  2,5-Dichloro-cis,cis-muconate <=> trans-2-Chloro-4-carboxymethylenebut-2-en-1,4-olide. trans-2-Chloro-4-carboxymethylenebut-2-en-1,4-olide + Hydrochloric acid <=> 2,5-Dichloro-cis,cis-muconate (R05392, EC 5.5.1.7). Catalysed by chloromuconate cycloisomerase: clcB.
  cis-2-Chloro-4-carboxymethylenebut-2-en-1,4-olide <=> 2-Chloromaleylacetate. cis-2-Chloro-4-carboxymethylenebut-2-en-1,4-olide + H2O <=> 2-Chloromaleylacetate (R05511, EC 3.1.1.45). Catalysed by carboxymethylenebutenolidase: clcD, Bxe_A3568, Bxe_A4330, Bxe_B0274, Bxe_B0548, Bxe_B2832.
  Biuret <=> Urea-1-carboxylate. Biuret + H2O <=> Urea-1-carboxylate + Ammonia (R05563, EC 3.5.1.84). Catalysed by biuret amidohydrolase: Bxe_B1371.
  D-Arabitol <=> D-Xylulose. D-Arabitol + NAD+ <=> D-Xylulose + NADH + H+ (R05604, EC 1.1.1.11). Catalysed by D-arabinitol 4-dehydrogenase: Bxe_A0730.
  D-Galactarate <=> 5-Dehydro-4-deoxy-D-glucarate. D-Galactarate <=> 5-Dehydro-4-deoxy-D-glucarate + H2O (R05608, EC 4.2.1.42). Catalysed by galactarate dehydratase: Bxe_B1801.
  Cobalt-precorrin 3 <=> Cobalt-precorrin 4. Cobalt-precorrin 3 + S-Adenosyl-L-methionine <=> Cobalt-precorrin 4 + S-Adenosyl-L-homocysteine (R05809, EC 2.1.1.131). Catalysed by cobalt-precorrin 5A hydrolase / cobalt-factor III methyltransferase / precorrin-3B C17-methyltransferase: Bxe_B1242.
  L-Allothreonine <=> Glycine. L-Allothreonine <=> Glycine + Acetaldehyde (R06171, EC 4.1.2.48). Catalysed by threonine aldolase: Bxe_A1314, Bxe_B2204.
  (R,R)-Tartaric acid <=> 2-Hydroxy-3-oxosuccinate. (R,R)-Tartaric acid + NAD+ <=> 2-Hydroxy-3-oxosuccinate + NADH + H+ (R06180, EC 1.1.1.93). Catalysed by tartrate dehydrogenase/decarboxylase / D-malate dehydrogenase: Bxe_B1486, Bxe_B1620, Bxe_C0769, Bxe_C1229.
  4'-Hydroxyacetophenone <=> 4-Hydroxyphenyl acetate. 4'-Hydroxyacetophenone + NADPH + H+ + Oxygen <=> 4-Hydroxyphenyl acetate + NADP+ + H2O (R06892, EC 1.14.13.84). Catalysed by 4-hydroxyacetophenone monooxygenase: Bxe_C0316.
  Anthracene <=> Anthracene-cis-1,2-dihydrodiol. Anthracene + Oxygen + NADH + H+ <=> Anthracene-cis-1,2-dihydrodiol + NAD+ (R07704, EC 1.14.12.12). Catalysed by naphthalene 1,2-dioxygenase ferredoxin component: Bxe_C0940.
  2-Fluorobenzoate <=> 2-Fluorocyclohexadiene-cis,cis-1,2-diol-1-carboxylate. 2-Fluorobenzoate + NADH + H+ + Oxygen <=> 2-Fluorocyclohexadiene-cis,cis-1,2-diol-1-carboxylate + NAD+ (R08100, EC 1.14.12.10). Catalysed by benzoate/toluate 1,2-dioxygenase subunit alpha: benA; benzoate/toluate 1,2-dioxygenase subunit beta: benB; benzoate/toluate 1,2-dioxygenase reductase component: benC.
  3-Fluorobenzoate <=> 5-Fluorocyclohexadiene-cis,cis-1,2-diol-1-carboxylate. 3-Fluorobenzoate + NADH + H+ + Oxygen <=> 5-Fluorocyclohexadiene-cis,cis-1,2-diol-1-carboxylate + NAD+ (R08109, EC 1.14.12.10). Catalysed by benzoate/toluate 1,2-dioxygenase subunit alpha: benA; benzoate/toluate 1,2-dioxygenase subunit beta: benB; benzoate/toluate 1,2-dioxygenase reductase component: benC.
  5-Fluorocyclohexadiene-cis,cis-1,2-diol-1-carboxylate <=> 4-Fluorocatechol. 5-Fluorocyclohexadiene-cis,cis-1,2-diol-1-carboxylate + NAD+ <=> 4-Fluorocatechol + NADH + CO2 + H+ (R08112, EC 1.3.1.25). Catalysed by dihydroxycyclohexadiene carboxylate dehydrogenase: benD.
  4-Fluorocatechol <=> 3-Fluoro-cis,cis-muconate. 4-Fluorocatechol + Oxygen <=> 3-Fluoro-cis,cis-muconate (R08115, EC 1.13.11.1). Catalysed by catechol 1,2-dioxygenase: catA.
  3-Fluoro-cis,cis-muconate <=> 4-Fluoromuconolactone (R08116, EC 5.5.1.1). Catalysed by muconate cycloisomerase: catB.
  4-Fluoromuconolactone <=> 2-Maleylacetate. 4-Fluoromuconolactone + H2O <=> 2-Maleylacetate + Hydrofluoric acid (R08121, EC 3.1.1.45). Catalysed by carboxymethylenebutenolidase: clcD, Bxe_A3568, Bxe_A4330, Bxe_B0274, Bxe_B0548, Bxe_B2832.
  4-Fluorobenzoate <=> 4-Fluorocyclohexadiene-cis,cis-1,2-diol-1-carboxylate. 4-Fluorobenzoate + NADH + H+ + Oxygen <=> 4-Fluorocyclohexadiene-cis,cis-1,2-diol-1-carboxylate + NAD+ (R08110, EC 1.14.12.10). Catalysed by benzoate/toluate 1,2-dioxygenase subunit alpha: benA; benzoate/toluate 1,2-dioxygenase subunit beta: benB; benzoate/toluate 1,2-dioxygenase reductase component: benC.
  4-Fluorocyclohexadiene-cis,cis-1,2-diol-1-carboxylate <=> 4-Fluorocatechol. 4-Fluorocyclohexadiene-cis,cis-1,2-diol-1-carboxylate + NAD+ <=> 4-Fluorocatechol + NADH + CO2 + H+ (R08113, EC 1.3.1.25). Catalysed by dihydroxycyclohexadiene carboxylate dehydrogenase: benD.
  Ethanol <=> Acetaldehyde. Ethanol + Ubiquinone <=> Acetaldehyde + Ubiquinol (R09479, EC 1.1.5.5). Catalysed by alcohol dehydrogenase (quinone), cytochrome c subunit: Bxe_A4096, Bxe_B1689, Bxe_B2504.
  FADH2 <=> FAD. FADH2 + NAD+ <=> FAD + NADH + H+ (R09748, EC 1.5.1.36). Catalysed by flavin reductase (NADH): Bxe_B2309.
  Reduced riboflavin <=> Riboflavin. Reduced riboflavin + NAD+ <=> Riboflavin + NADH + H+ (R09750, EC 1.5.1.36). Catalysed by flavin reductase (NADH): Bxe_B2309.
  1D-chiro-Inositol <=> 1-Keto-D-chiro-inositol. 1D-chiro-Inositol + NAD+ <=> 1-Keto-D-chiro-inositol + NADH + H+ (R09951, EC 1.1.1.369). Catalysed by myo-inositol 2-dehydrogenase / D-chiro-inositol 1-dehydrogenase: Bxe_A1331, Bxe_A1332.
  Linamarin <=> Acetone cyanohydrin. Linamarin + H2O <=> Acetone cyanohydrin + beta-D-Glucose (R10040, EC 3.2.1.21). Catalysed by beta-glucosidase: Bxe_B2084.
  Furfural <=> 2-Furoate. Furfural + H2O + Oxygen <=> 2-Furoate + Hydrogen peroxide (R10212). Catalysed by 5-(hydroxymethyl)furfural/furfural oxidase: Bxe_B1504.
  2-Furoate <=> 2-Furoyl-CoA. ATP + 2-Furoate + CoA <=> AMP + Diphosphate + 2-Furoyl-CoA (R02986, EC 6.2.1.31). Catalysed by 2-furoate---CoA ligase: Bxe_A2076.
  2-Furoyl-CoA <=> S-(5-Hydroxy-2-furoyl)-CoA. 2-Furoyl-CoA + Acceptor + H2O <=> S-(5-Hydroxy-2-furoyl)-CoA + Reduced acceptor (R02987, EC 1.3.99.8). Catalysed by 2-furoyl-CoA dehydrogenase large subunit: Bxe_A2073; 2-furoyl-CoA dehydrogenase FAD binding subunit: Bxe_A2074; 2-furoyl-CoA dehydrogenase 2Fe-2S iron sulfur subunit: Bxe_A2075.
  2-Oxoglutaryl-CoA <=> 2-Oxoglutarate. 2-Oxoglutaryl-CoA + H2O <=> 2-Oxoglutarate + CoA (R10210). Catalysed by 2-oxoglutaroyl-CoA hydrolase: Bxe_A2077.
  2-Dehydro-3-deoxy-L-fuconate <=> 2,4-Diketo-3-deoxy-L-fuconate. 2-Dehydro-3-deoxy-L-fuconate + NAD+ <=> 2,4-Diketo-3-deoxy-L-fuconate + NADH + H+ (R10690, EC 1.1.1.434). Catalysed by 2-dehydro-3-deoxy-L-fuconate 4-dehydrogenase: Bxe_B2957.
  Propan-2-ol <=> Acetone. Propan-2-ol + NAD+ <=> Acetone + NADH + H+ (R10703, EC 1.1.1.-). Catalysed by alcohol dehydrogenase: Bxe_A1860.
  L-Rhamnose <=> L-Rhamnono-1,4-lactone. L-Rhamnose + NADP+ <=> L-Rhamnono-1,4-lactone + NADPH + H+ (R10788, EC 1.1.1.377, 1.1.1.378). Catalysed by L-rhamnose 1-dehydrogenase: Bxe_B1031.
  L-Allothreonine <=> L-2-Amino-3-oxobutanoic acid. L-Allothreonine + NADP+ <=> L-2-Amino-3-oxobutanoic acid + NADPH + H+ (R10851, EC 1.1.1.381). Catalysed by 3-hydroxy acid dehydrogenase / malonic semialdehyde reductase: Bxe_A3915.
  (S)-2-Aminobutanoate <=> 2-Oxobutanoate. (S)-2-Aminobutanoate + 2-Oxoglutarate <=> 2-Oxobutanoate + L-Glutamate (R10991, EC 2.6.1.42). Catalysed by branched-chain amino acid aminotransferase: Bxe_A0686, Bxe_B0360.
  (S)-2-Aminobutanoate <=> gamma-L-Glutamyl-L-2-aminobutyrate. ATP + L-Glutamate + (S)-2-Aminobutanoate <=> ADP + Orthophosphate + gamma-L-Glutamyl-L-2-aminobutyrate (R10993, EC 6.3.2.2). Catalysed by glutamate---cysteine ligase: Bxe_A4188, Bxe_A4484.
  gamma-L-Glutamyl-L-2-aminobutyrate <=> Ophthalmate. ATP + gamma-L-Glutamyl-L-2-aminobutyrate + Glycine <=> ADP + Orthophosphate + Ophthalmate (R10994, EC 6.3.2.3). Catalysed by glutathione synthase: Bxe_A4187.
  L-Rhamnose <=> L-Rhamnono-1,4-lactone. L-Rhamnose + NAD+ <=> L-Rhamnono-1,4-lactone + NADH + H+ (R10995, EC 1.1.1.378). Catalysed by L-rhamnose 1-dehydrogenase: Bxe_B1031.
  Oxamate <=> Oxalate. Oxamate + H2O <=> Oxalate + Ammonia (R11617, EC 3.5.1.126). Catalysed by oxamate amidohydrolase: Bxe_B1050.
  H. pylori KDO2-lipid IVA <=> Stearoyl-KDO2-lipid IVA. Octadecanoyl-[acyl-carrier protein] + H. pylori KDO2-lipid IVA <=> Stearoyl-KDO2-lipid IVA + Acyl-carrier protein (R12193, EC 2.3.1.-). Catalysed by Kdo2-lipid IVA lauroyltransferase/acyltransferase: Bxe_A1962, Bxe_A4372, Bxe_B1103.
  Acyl-[acyl-carrier protein] <=> Acyl phosphate. Acyl-[acyl-carrier protein] + Orthophosphate <=> Acyl phosphate + Acyl-carrier protein (R12240, EC 2.3.1.274). Catalysed by phosphate acyltransferase: Bxe_A1071.
  Daidzin <=> Daidzein. Daidzin + H2O <=> Daidzein + beta-D-Glucose (R13051, EC 3.2.1.21). Catalysed by beta-glucosidase: Bxe_B2084.
  Triuret <=> 1-Carboxybiuret. Triuret + H2O <=> 1-Carboxybiuret + Ammonia (R13636, EC 3.5.2.-). Catalysed by triuret hydrolase: Bxe_B1373.
  Acyl-[acyl-carrier protein] + Malonyl-[acyl-carrier protein] <=> 3-Oxoacyl-[acyl-carrier protein] + CO2 + Acyl-carrier protein (R02768, EC 2.3.1.179, 2.3.1.41). Catalysed by 3-oxoacyl-[acyl-carrier-protein] synthase I: Bxe_A0937, Bxe_A0941; 3-oxoacyl-[acyl-carrier-protein] synthase II: Bxe_A0940, Bxe_A1076.

Other genes on the map
  Bxe_A0414: Ubiquinol-cytochrome c reductase, iron-sulfur subunit [K00411; EC 7.1.1.8]
  Bxe_A0415: Putative cytochrome B subunit transmembrane protein [K00412]
  Bxe_A0416: Putative cytochrome C1 transmembrane protein [K00413]
  Bxe_A1994: hypothetical protein [K00424; EC 7.1.1.7]
  Bxe_A4150: Putative exported protein [K00424; EC 7.1.1.7]
  Bxe_A0812: Putative transmembrane fatty acid desaturase [K00507; EC 1.14.19.1]
  Bxe_B2641: Fatty acid desaturase [K00507; EC 1.14.19.1]
  Bxe_A3829: Cation/heavy metal (cadmium/manganese) transporting (P-type) ATPase [K01535; EC 7.1.2.1]
  Bxe_B1515: Divalent cation transporting (P-type) ATPase [K01535; EC 7.1.2.1]
  Bxe_A0034: ATP synthase F0, A subunit [K02108]
  Bxe_A1882: ATP synthase F0 subcomplex A subunit [K02108]
  Bxe_C0046: ATP synthase F0 subcomplex A subunit [K02108]
  Bxe_A0036: ATP synthase F0 subcomplex B subunit [K02109]
  Bxe_A1884: ATP synthase F0 subcomplex B subunit [K02109]
  Bxe_C0044: ATP synthase F0 subcomplex B subunit [K02109]
  Bxe_A0035: ATP synthase F0, C subunit [K02110]
  Bxe_A1883: ATP synthase F0 subcomplex C subunit [K02110]
  Bxe_C0045: ATP synthase F0 subcomplex C subunit [K02110]
  Bxe_A0038: ATP synthase F1, alpha subunit [K02111; EC 7.1.2.2, 7.2.2.1]
  Bxe_A1885: ATP synthase F1, alpha subunit [K02111; EC 7.1.2.2, 7.2.2.1]
  Bxe_C0043: ATP synthase F1, alpha subunit [K02111; EC 7.1.2.2, 7.2.2.1]
  Bxe_A0040: ATP synthase F1 subcomplex beta subunit [K02112; EC 7.1.2.2, 7.2.2.1]
  Bxe_A1879: ATP synthase F1, beta subunit [K02112; EC 7.1.2.2, 7.2.2.1]
  Bxe_C0049: ATP synthase F1, beta subunit [K02112; EC 7.1.2.2, 7.2.2.1]
  Bxe_A0037: ATP synthase F1 subcomplex delta subunit [K02113]
  Bxe_A0041: ATP synthase F1 subcomplex epsilon subunit [K02114]
  Bxe_A1880: Putative (H+)-transporting two-sector ATPase, delta/epsilon subunit protein [K02114]
  Bxe_C0048: H+-transporting two-sector ATPase, delta/epsilon subunit [K02114]
  Bxe_A0039: ATP synthase F1 subcomplex gamma subunit [K02115]
  Bxe_A1886: H+-transporting two-sector ATPase, gamma subunit [K02115]
  Bxe_C0042: H+-transporting two-sector ATPase, gamma subunit [K02115]
  Bxe_A4169: Putative cytochrome c oxidase assembly protein [K02258]
  Bxe_A2184: Cytochrome-c oxidase [K02274; EC 7.1.1.9]
  Bxe_A4078: Putative cytochrome c oxidase, subunit I [K02274; EC 7.1.1.9]
  Bxe_A4170: Cytochrome-c oxidase [K02274; EC 7.1.1.9]
  Bxe_C0080: Putative cytochrome c oxidase subunit I [K02274; EC 7.1.1.9]
  Bxe_A2183: Putative cytochrome c oxidase polypeptide II precursor [K02275; EC 7.1.1.9]
  Bxe_A4077: Putative cytochrome c oxidase subunit II [K02275; EC 7.1.1.9]
  Bxe_A4171: Putative cytochrome c oxidase [K02275; EC 7.1.1.9]
  Bxe_C0079: Putative cytochrome c oxidase subunit II [K02275; EC 7.1.1.9]
  Bxe_C0167: Putative cytochrome c oxidase subunit II [K02275; EC 7.1.1.9]
  Bxe_A2185: Putative cytochrome c oxidase, subunit III [K02276; EC 7.1.1.9]
  Bxe_A4167: Putative cytochrome c oxidase, subunit III [K02276; EC 7.1.1.9]
  Bxe_C0081: Putative cytochrome c oxidase subunit III [K02276; EC 7.1.1.9]
  Bxe_B1635: cytochrome bo3 quinol oxidase subunit 3 [K02299]
  Bxe_B1634: cytochrome bo3 quinol oxidase subunit 4 [K02300]
  Bxe_B0865: RbsD or FucU transport [K02431; EC 5.1.3.29]
  Bxe_C1273: sugar binding or transport, RbsD/FucU [K02431; EC 5.1.3.29]
  Bxe_A3421: Putative lipopolysaccharide heptosyltransferase-1 [K02841; EC 2.4.99.23]
  Bxe_A3700: Putative lipopolysaccharide heptosyltransferase-1 [K02841; EC 2.4.99.23]
  Bxe_A0684: Putative ADP-heptose--LPS heptosyltransferaseII [K02843; EC 2.4.99.24]
  Bxe_A0480: peptidoglycan synthetase FtsI [K03587; EC 3.4.16.4]
  Bxe_B2238: peptidoglycan synthetase FtsI [K03587; EC 3.4.16.4]
  Bxe_A0540: Putative monofunctional biosynthetic peptidoglycan transglycosylase, MtgA [K03814; EC 2.4.99.28]
  Bxe_A1100: Vanillate O-demethylase reductase subunit, VanB [K03863]
  Bxe_B0057: putative vanillate O-demethylase oxidoreductase [K03863]
  Bxe_A2958: FAD-dependent pyridine nucleotide-disulphide oxidoreductase [K03885; EC 1.6.5.9]
  Bxe_B2833: Putative NADH dehydrogenase [K03885; EC 1.6.5.9]
  Bxe_C0262: FAD-dependent pyridine nucleotide-disulfide oxidoreductase [K03885; EC 1.6.5.9]
  Bxe_A0354: Putative penicillin-binding 1 (peptoglycansynthetase) transmembrane protein, MrcA [K05366; EC 2.4.99.28, 3.4.16.4]
  Bxe_A1961: Putative penicillin-binding (peptidoglycan synthetase) transmembrane protein, mrcA [K05366; EC 2.4.99.28, 3.4.16.4]
  Bxe_A2197: Putative penicillin-binding 1 (peptidoglycansynthetase) transmembrane protein, MrcA [K05366; EC 2.4.99.28, 3.4.16.4]
  Bxe_A4401: cell elongation-specific peptidoglycan D,D-transpeptidase [K05515; EC 3.4.16.4]
  Bxe_A4218: penicillin-binding protein 6, Serine peptidase, MEROPS family S11 [K07258; EC 3.4.16.4]
  Bxe_A0698: D-Ala-D-Ala carboxypeptidase PBP3, Serine peptidase, MEROPS family S13 [K07259; EC 3.4.16.4, 3.4.21.-]
  Bxe_A1842: Putative cytochrome C552 [K08738]
  Bxe_A3635: Putative cytochrome c, class I [K08738]
  Bxe_A4310: Putative cytochrome c, class I [K08738]
  Bxe_C0240: Putative cytochrome c [K08738]
  Bxe_B0527: l-ornithine 5-monooxygenase [K10531; EC 1.14.13.195, 1.14.13.196]
  Bxe_C0168: Putative cytochrome c oxidase subunit I [K15408; EC 7.1.1.9]
  Bxe_B2418a: Hypothetical protein [K16256]
  Bxe_B2418: Putative MxaC-like protein [K16257]
  Bxe_B2417: Putative MxaK-like protein [K16258]
  Bxe_B2416: Putative MxaL-like protein [K16259]
  Bxe_A4285: Putative N-acylglucosamine 2-epimerase [K29027; EC 5.3.1.7]
  Bxe_B0107: L-lactate dehydrogenase (quinone) [K29125; EC 1.1.5.15]

Name of this pathway: Metabolic pathways - Paraburkholderia xenovorans LB400
KEGG pathway bxe01100

Modules complete in this genome
  Valine/isoleucine biosynthesis, pyruvate => valine / 2-oxobutanoate => isoleucine (M00019)
  Serine biosynthesis, glycerate-3P => serine (M00020)
  Cysteine biosynthesis, serine => cysteine (M00021)
  Shikimate pathway, phosphoenolpyruvate + erythrose-4P => chorismate (M00022)
  Tryptophan biosynthesis, chorismate => tryptophan (M00023)
  Phenylalanine biosynthesis, chorismate => phenylpyruvate => phenylalanine (M00024)
  Tyrosine biosynthesis, chorismate => HPP => tyrosine (M00025)
  GABA (gamma-Aminobutyrate) shunt (M00027)
  Tetrahydrofolate biosynthesis, GTP => THF (M00126)
  Histidine biosynthesis, PRPP => histidine (M00026)
  Ornithine biosynthesis, glutamate => ornithine (M00028)
  Pyrimidine degradation, uracil => beta-alanine, thymine => 3-aminoisobutanoate (M00046)
  De novo purine biosynthesis, PRPP + glutamine => IMP (M00048)
  Adenine ribonucleotide biosynthesis, IMP => ADP,ATP (M00049)
  Guanine ribonucleotide biosynthesis, IMP => GDP,GTP (M00050)
  Pyrimidine ribonucleotide biosynthesis, UMP => UDP/UTP,CDP/CTP (M00052)
  Deoxyribonucleotide biosynthesis, ADP/GDP/CDP/UDP => dATP/dGTP/dCTP/dUTP (M00053)
  beta-Oxidation, acyl-CoA synthesis (M00086)
  GABA biosynthesis, eukaryotes, putrescine => GABA (M00135)
  CMP-KDO biosynthesis, ribulose-5P => CMP-KDO (M00063)
  ADP-LDmanHep biosynthesis, sedoheptulose-7P => ADP-LDmanHep (M00064)
  Cytochrome bd ubiquinol oxidase (M00153)
  Tyrosine degradation, tyrosine => homogentisate (M00044)
  Histidine degradation, histidine => N-formiminoglutamate => glutamate (M00045)
  NADH:quinone oxidoreductase, prokaryotes (M00144)
  Succinate dehydrogenase, prokaryotes (M00149)
  Citrate cycle, first carbon oxidation, oxaloacetate => 2-oxoglutarate (M00010)
  Citrate cycle, second carbon oxidation, 2-oxoglutarate => oxaloacetate (M00011)
  Glyoxylate cycle (M00012)
  Glycolysis, core module involving three-carbon compounds (M00002)
  Gluconeogenesis, oxaloacetate => fructose-6P (M00003)
  Pentose phosphate pathway (Pentose phosphate cycle) (M00004)
  PRPP biosynthesis, ribose-5P => PRPP (M00005)
  Pentose phosphate pathway, oxidative phase, glucose-6P => ribulose-5P (M00006)
  NAD biosynthesis, aspartate => quinolinate => NAD (M00115)
  Ubiquinone biosynthesis, prokaryotes, chorismate (+ polyprenyl-PP) => ubiquinol (M00117)
  Glutathione biosynthesis, glutamate => glutathione (M00118)
  Pantothenate biosynthesis, valine/L-aspartate => pantothenate (M00119)
  Pentose phosphate pathway, non-oxidative phase, fructose-6P => ribose-5P (M00007)
  Entner-Doudoroff pathway, glucose-6P => glyceraldehyde-3P + pyruvate (M00008)
  Citrate cycle (TCA cycle, Krebs cycle) (M00009)
  Proline biosynthesis, glutamate => proline (M00015)
  Lysine biosynthesis, succinyl-DAP pathway, aspartate => lysine (M00016)
  Threonine biosynthesis, aspartate => homoserine => threonine (M00018)
  Coenzyme A biosynthesis, pantothenate => CoA (M00120)
  Heme biosynthesis, plants and bacteria, glutamate => heme (M00121)
  Cobalamin biosynthesis, cobyrinate a,c-diamide => cobalamin (M00122)
  Biotin biosynthesis, pimeloyl-ACP/CoA => biotin (M00123)
  Assimilatory sulfate reduction, sulfate => H2S (M00176)
  Homoprotocatechuate degradation, homoprotocatechuate => 2-oxohept-3-enedioate (M00533)
  Cumate degradation, p-cumate => 2-oxopent-4-enoate + 2-methylpropanoate (M00539)
  Biphenyl degradation, biphenyl => 2-oxopent-4-enoate + benzoate (M00543)
  Trans-cinnamate degradation, trans-cinnamate => acetyl-CoA (M00545)
  Purine degradation, xanthine => urea (M00546)
  Cytochrome bc1 complex respiratory unit (M00151)
  Cytochrome c oxidase, prokaryotes (M00155)
  UDP-Glc biosynthesis, Glc => UDP-Glc (M00549)
  Galactonate degradation, De Ley-Doudoroff pathway, galactonate => glycerate-3P (M00552)
  Betaine biosynthesis, choline => betaine (M00555)
  Glycine cleavage system (M00621)
  Cytochrome o ubiquinol oxidase (M00417)
  Cymene degradation, p-cymene => p-cumate (M00419)
  Dissimilatory nitrate reduction, nitrate => ammonia (M00530)
  Benzoate degradation, benzoate => catechol / methylbenzoate => methylcatechol (M00551)
  Anthranilate degradation, anthranilate => catechol (M00637)
  Trehalose biosynthesis, D-glucose-1P => trehalose (M00565)
  Catechol ortho-cleavage, catechol => 3-oxoadipate (M00568)
  Isoleucine biosynthesis, threonine => 2-oxobutanoate => isoleucine (M00570)
  F-type ATPase, prokaryotes and chloroplasts (M00157)
  Phosphate acetyltransferase-acetate kinase pathway, acetyl-CoA => acetate (M00579)
  Leucine biosynthesis, 2-oxoisovalerate => 2-oxoisocaproate (M00432)
  Fatty acid biosynthesis, initiation (M00082)
  Fatty acid biosynthesis, elongation (M00083)
  CAM (Crassulacean acid metabolism), dark (M00168)
  Pyruvate oxidation, pyruvate => acetyl-CoA (M00307)
  beta-Oxidation (M00087)
  Phosphatidylethanolamine (PE) biosynthesis, PA => PS => PE (M00093)
  Reductive pentose phosphate cycle (Calvin cycle) (M00165)
  CAM (Crassulacean acid metabolism), light (M00169)
  Nitrogen fixation, nitrogen => ammonia (M00175)
  Arginine biosynthesis, ornithine => arginine (M00844)
  dTDP-L-Rha biosynthesis, Glc-1P => dTDP-L-Rha (M00793)
  Glycogen biosynthesis, glucose-1P => glycogen/starch (M00854)
  Arginine succinyltransferase pathway, arginine => glutamate (M00879)
  Lipoic acid biosynthesis, plants and bacteria, octanoyl-ACP => dihydrolipoyl-E2/H (M00881)
  Molybdenum cofactor biosynthesis, GTP => molybdenum cofactor (M00880)
  Pyrimidine deoxyribonucleotide biosynthesis, UDP => dTTP (M00938)
  Betaine degradation, bacteria, betaine => pyruvate (M00975)
  Hydroxyproline degradation, trans-4-hydroxy-L-proline => 2-oxoglutarate (M00948)
  Proline degradation, proline => glutamate (M00970)
  Guanine ribonucleotide degradation, GMP => Urate (M00959)
  UDP-GlcNAc biosynthesis, prokaryotes, Fru-6P => UDP-GlcNAc (M00909)
  Adenine ribonucleotide degradation, AMP => Urate (M00958)
  Ectoine degradation, ectoine => aspartate (M00919)
  UDP-MurNAc biosynthesis, Fru-6P => UDP-MurNAc (M00995)
  GDP-L-Fuc biosynthesis, GDP-Man => GDP-L-Fuc (M01016)
  PreQ1 biosynthesis, GTP => 7-Aminomethyl-7-deazaguanine (M00988)
  UDP-ManNAcA biosynthesis, UDP-GlcNAc => UDP-ManNAcA (M01014)
  UDP-MurNAc biosynthesis, anhMurNAc => UDP-MurNAc (M00996)
  Methylcitrate cycle (M00982)
  GDP-Man biosynthesis, Fru-6P => GDP-Man (M01000)
  GDP-6-deoxy-Tal biosynthesis, GDP-Man => GDP-6-deoxy-Tal (M01019)
  dTDP-Qui4NAc biosynthesis, Glc-1P => dTDP-Qui4NAc (M01026)
